A KEGG organism pathway
Organism: Bifidobacterium adolescentis 22L (Prokaryotes > Bacteria > Actinomycetota > Bifidobacterium)
The steps and any description are KEGG's general ones. This genome's genes are matched to them by orthology.

Reactions:
* 2,5-Diamino-6-(5-phospho-D-ribosylamino)pyrimidin-4(3H)-one => 5-Amino-6-(5'-phosphoribosylamino)uracil. 2,5-Diamino-6-(5-phospho-D-ribosylamino)pyrimidin-4(3H)-one + H2O <=> 5-Amino-6-(5'-phosphoribosylamino)uracil + Ammonia (R03459, EC 3.5.4.26). Catalysed by diaminohydroxyphosphoribosylaminopyrimidine deaminase / 5-amino-6-(5-phosphoribosylamino)uracil reductase: BADO_0423.
* 5-Amino-6-(5'-phosphoribosylamino)uracil => 5-Amino-6-(5'-phospho-D-ribitylamino)uracil. 5-Amino-6-(5'-phospho-D-ribitylamino)uracil + NADP+ <=> 5-Amino-6-(5'-phosphoribosylamino)uracil + NADPH + H+ (R03458, EC 1.1.1.193). Catalysed by diaminohydroxyphosphoribosylaminopyrimidine deaminase / 5-amino-6-(5-phosphoribosylamino)uracil reductase: BADO_0423.
* Riboflavin => FMN. ATP + Riboflavin <=> ADP + FMN (R00549, EC 2.7.1.26). Catalysed by riboflavin kinase / FMN adenylyltransferase: BADO_0364.
* FMN => FAD. ATP + FMN <=> Diphosphate + FAD (R00161, EC 2.7.7.2). Catalysed by riboflavin kinase / FMN adenylyltransferase: BADO_0364.
* FMN => Reduced FMN. Reduced FMN + NADP+ <=> FMN + NADPH + H+ (R05706, EC 1.5.1.38). Catalysed by FMN reductase (NADPH): BADO_1437.
* Dimethylallyl diphosphate => Dimethylallyl phosphate. Dimethylallyl diphosphate + H2O <=> Dimethylallyl phosphate + Orthophosphate (R12896, EC 3.6.1.-). Catalysed by ADP-ribose diphosphatase: BADO_0726.
* Prenol => Dimethylallyl phosphate. Prenol + ATP <=> Dimethylallyl phosphate + ADP (R12897, EC 2.7.1.-). Catalysed by hydroxyethylthiazole kinase: BADO_1277.

The pathway described above: Riboflavin metabolism - Bifidobacterium adolescentis 22L
KEGG pathway badl00740
Class: Metabolism > Metabolism of cofactors and vitamins
